Transport in an organism or community that the file does not name (part 75 of 103)
Subsystem of modelKMX_Insulin (edkerk/pcSecYeastSpecies), a genome-scale metabolic model of an organism or community that the file does not name. It holds 21468 reactions and 269 genes.
The model file names no subsystems; reactions are grouped by the subsystem or pathway that their identifiers have in BiGG, VMH, KEGG or MetaCyc, so a group may be only a fragment of its pathway.

reaction | equation | compartment | EC | gene rule | PMID
KLMA 70117 DSB mature GLER COPI uncoating and fission Rer1p Ret2p Cop1p Sec27p Sec21p Bet1p | KLMA 70117 DSB mature COPI G1 [cytoplasm] → KLMA_70117_mature [endoplasmic reticulum] | several | - | - | -
KLMA_70241 Signal peptidase | H2O [cytoplasm] + KLMA 70241 translocate 3 [cytoplasm] → KLMA_70241 [endoplasmic reticulum] + KLMA_70241_sp [endoplasmic reticulum] | several | - | - | -
KLMA_70241_OG_EROG_Pmt2p_Pmt5p_Pmt1p_Pmt6p_Pmt4p_Pmt3p_complex ER O-glycosylation | dolichyl D-mannosyl phosphate [endoplasmic reticulum] + KLMA_70241 [endoplasmic reticulum] → dolichyl phosphate[endoplasmic reticulum] + KLMA_70241_OG_M1 [endoplasmic reticulum] | several | - | - | -
KLMA 70241 OG M1 ERAD misfold sec Kar2p complex | 14 H2O[endoplasmic reticulum] + 14 ATP [endoplasmic reticulum] + KLMA_70241_OG_M1 [endoplasmic reticulum] → 14 H+[endoplasmic reticulum] + 14 phosphate [endoplasmic reticulum] + 14 ADP [endoplasmic reticulum] + KLMA_70241_OG_M1_misf [endoplasmic reticulum] | several | - | - | -
KLMA_70241_OG_M1_COPII_TransM_ERGL1B_sec_Sec12p_Sar1p_Sec23p_Sec24p_Bet1p_Bos1p_complex Pre budding complex forming for soluble proteins | H2O[endoplasmic reticulum] + GTP [endoplasmic reticulum] + KLMA_70241_OG_M1 [endoplasmic reticulum] → H+[endoplasmic reticulum] + GDP [endoplasmic reticulum] + phosphate [endoplasmic reticulum] + KLMA_70241_OG_M1_COP_coated [endoplasmic reticulum] | several | - | - | -
KLMA_70241_OG_M1_COPII_common_ERGLA_Sec12p_Sar1p_Sec23p_Sec24p_Erv29p COPII formation | KLMA_70241_OG_M1_COP_coated [endoplasmic reticulum] → KLMA 70241 OG M1 COP coated [cytoplasm] | several | - | - | -
KLMA_70241_OG_M1_COPII_common_ERGLA_Ypt1p_Uso1p_bug1p_Bet3p_Bet5p_Trs20p_Trs23p_Trs31p_Trs33p COPII fusion | H2O [cytoplasm] + GTP [cytoplasm] + KLMA 70241 OG M1 COP coated [cytoplasm] → H+ [cytoplasm] + phosphate [cytoplasm] + GDP [cytoplasm] + KLMA 70241 OG M1[Golgi] [Golgi] | several | - | - | -
KLMA_70241_export sp to cytosol | KLMA_70241_sp [endoplasmic reticulum] → KLMA 70241 sp [cytoplasm] | several | - | - | -
KLMA_70241_OG_M1_Survaliancecplx formation of misfoled protein_Yos9p_Hrd1p_Hrd3p | 8 Ubiquitin for Transfer [cytoplasm] + KLMA_70241_OG_M1_misf_G5 [endoplasmic reticulum] → 8 Ubiquitin [cytoplasm] + KLMA 70241 OG M1 misf G6 [cytoplasm] | several | - | - | -
KLMA 70241 OG M1 ERAD sec Dsk2p Rad23p Png1p Uba1p complex | KLMA 70241 OG M1 misf G6 [cytoplasm] → D-mannose [endoplasmic reticulum] + KLMA 70241 misfolding [cytoplasm] | several | - | - | -
KLMA_70250_Post_translation_PSTA_sec_BIP_NEFS_complex | 8 ATP [cytoplasm] + 8 H2O [cytoplasm] + KLMA 70250 translocate 3 [cytoplasm] → 8 H+ [cytoplasm] + 8 ADP [cytoplasm] + 8 phosphate [cytoplasm] + KLMA_70250 [endoplasmic reticulum] | several | - | - | -
KLMA 70250 ERAD misfold sec Kar2p complex | 8 H2O[endoplasmic reticulum] + 8 ATP [endoplasmic reticulum] + KLMA_70250 [endoplasmic reticulum] → 8 H+[endoplasmic reticulum] + 8 phosphate [endoplasmic reticulum] + 8 ADP [endoplasmic reticulum] + KLMA_70250_misf [endoplasmic reticulum] | several | - | - | -
KLMA_70250_s_COPII_normal_ERGL1A_sec_Sec12p_Sar1p_Sec23p_Sec24p_Erv29p_Bet1p_Bos1p_complex Pre budding complex forming for soluble proteins | H2O[endoplasmic reticulum] + GTP [endoplasmic reticulum] + KLMA_70250 [endoplasmic reticulum] → H+[endoplasmic reticulum] + GDP [endoplasmic reticulum] + phosphate [endoplasmic reticulum] + KLMA_70250_COP_coated [endoplasmic reticulum] | several | - | - | -
KLMA_70250_COPII_common_ERGLA_Sec12p_Sar1p_Sec23p_Sec24p_Erv29p COPII formation | KLMA_70250_COP_coated [endoplasmic reticulum] → KLMA 70250 COP coated [cytoplasm] | several | - | - | -
KLMA_70250_COPII_common_ERGLA_Ypt1p_Uso1p_bug1p_Bet3p_Bet5p_Trs20p_Trs23p_Trs31p_Trs33p COPII fusion | H2O [cytoplasm] + GTP [cytoplasm] + KLMA 70250 COP coated [cytoplasm] → H+ [cytoplasm] + phosphate [cytoplasm] + GDP [cytoplasm] + KLMA_70250[Golgi] [Golgi] | several | - | - | -
KLMA_70250_Survaliancecplx formation of misfoled protein_Yos9p_Hrd1p_Hrd3p | 8 Ubiquitin for Transfer [cytoplasm] + KLMA_70250_misf_G5 [endoplasmic reticulum] → 8 Ubiquitin [cytoplasm] + KLMA 70250 misf G6 [cytoplasm] | several | - | - | -
KLMA 70250 mature LDSV Arf1p Sec3p Sec5p Sec6p Sec8p Sec10p Sec15p Exo70p Exo84p Sec4p Chc1p Clc1p | H2O [cytoplasm] + GTP [cytoplasm] + KLMA 70250 mature[Golgi] [Golgi] → H+ [cytoplasm] + phosphate [cytoplasm] + GDP [cytoplasm] + KLMA_70250_folding [cell envelope] | several | - | - | -
KLMA_70279_Post_translation_PSTA_sec_BIP_NEFS_complex | 11 ATP [cytoplasm] + 11 H2O [cytoplasm] + KLMA 70279 translocate 3 [cytoplasm] → 11 H+ [cytoplasm] + 11 ADP [cytoplasm] + 11 phosphate [cytoplasm] + KLMA_70279 [endoplasmic reticulum] | several | - | - | -
KLMA 70279 ERAD misfold sec Kar2p complex | 11 H2O[endoplasmic reticulum] + 11 ATP [endoplasmic reticulum] + KLMA_70279 [endoplasmic reticulum] → 11 H+[endoplasmic reticulum] + 11 phosphate [endoplasmic reticulum] + 11 ADP [endoplasmic reticulum] + KLMA_70279_misf [endoplasmic reticulum] | several | - | - | -
KLMA_70279_s_COPII_normal_ERGL1A_sec_Sec12p_Sar1p_Sec23p_Sec24p_Erv29p_Bet1p_Bos1p_complex Pre budding complex forming for soluble proteins | H2O[endoplasmic reticulum] + GTP [endoplasmic reticulum] + KLMA_70279 [endoplasmic reticulum] → H+[endoplasmic reticulum] + GDP [endoplasmic reticulum] + phosphate [endoplasmic reticulum] + KLMA_70279_COP_coated [endoplasmic reticulum] | several | - | - | -
KLMA_70279_COPII_common_ERGLA_Sec12p_Sar1p_Sec23p_Sec24p_Erv29p COPII formation | KLMA_70279_COP_coated [endoplasmic reticulum] → KLMA 70279 COP coated [cytoplasm] | several | - | - | -
KLMA_70279_COPII_common_ERGLA_Ypt1p_Uso1p_bug1p_Bet3p_Bet5p_Trs20p_Trs23p_Trs31p_Trs33p COPII fusion | H2O [cytoplasm] + GTP [cytoplasm] + KLMA 70279 COP coated [cytoplasm] → H+ [cytoplasm] + phosphate [cytoplasm] + GDP [cytoplasm] + KLMA_70279[Golgi] [Golgi] | several | - | - | -
KLMA_70279_Survaliancecplx formation of misfoled protein_Yos9p_Hrd1p_Hrd3p | 8 Ubiquitin for Transfer [cytoplasm] + KLMA_70279_misf_G5 [endoplasmic reticulum] → 8 Ubiquitin [cytoplasm] + KLMA 70279 misf G6 [cytoplasm] | several | - | - | -
KLMA 70279 mature LDSV Arf1p Sec3p Sec5p Sec6p Sec8p Sec10p Sec15p Exo70p Exo84p Sec4p Chc1p Clc1p | H2O [cytoplasm] + GTP [cytoplasm] + KLMA 70279 mature[Golgi] [Golgi] → H+ [cytoplasm] + phosphate [cytoplasm] + GDP [cytoplasm] + KLMA_70279_folding [cell envelope] | several | - | - | -
KLMA_70367 Signal peptidase | H2O [cytoplasm] + KLMA 70367 translocate 3 [cytoplasm] → KLMA_70367 [endoplasmic reticulum] + KLMA_70367_sp [endoplasmic reticulum] | several | - | - | -
KLMA_70367_DSB_PDI_BIP_NEFS_complex Formation of folding complex with Kar2ATP and disulfide bond formation | 10.825 H2O[endoplasmic reticulum] + 10.825 ATP [endoplasmic reticulum] + KLMA_70367 [endoplasmic reticulum] → 10.825 H+[endoplasmic reticulum] + 10.825 phosphate [endoplasmic reticulum] + 10.825 ADP [endoplasmic reticulum] + KLMA_70367_Kar2ATPcplx [endoplasmic reticulum] | several | - | - | -
KLMA_70367_export sp to cytosol | KLMA_70367_sp [endoplasmic reticulum] → KLMA 70367 sp [cytoplasm] | several | - | - | -
KLMA_70367_DSB_OG_M1_M9_Survaliancecplx formation of misfoled protein_Yos9p_Hrd1p_Hrd3p | 8 Ubiquitin for Transfer [cytoplasm] + KLMA_70367_DSB_OG_M1_M9_misf_G5 [endoplasmic reticulum] → 8 Ubiquitin [cytoplasm] + KLMA 70367 DSB OG M1 M9 misf G6 [cytoplasm] | several | - | - | -
KLMA 70367 DSB OG M1 M9 ERAD sec Dsk2p Rad23p Png1p Uba1p complex | KLMA 70367 DSB OG M1 M9 misf G6 [cytoplasm] → 8 N-acetyl-alpha-D-glucosamine 1-phosphate [cytoplasm] + 29 D-mannose [endoplasmic reticulum] + KLMA 70367 misfolding [cytoplasm] | several | - | - | -
KLMA 70367 DSB OG M1 M8 GNG G4 GOG G2 mature GLER COPI formation Arf1p Gea1p Gea2p Rer1p Erd2p Cop1p Sec26p Sec27p Sec21p Ret2p Sec28p Ret3p | 2 H2O [cytoplasm] + 2 GTP [cytoplasm] + KLMA 70367 DSB OG M1 M8 GNG G4 GOG G2 mature[Golgi] [Golgi] → 2 H+ [cytoplasm] + 2 phosphate [cytoplasm] + 2 GDP [cytoplasm] + KLMA 70367 DSB OG M1 M8 GNG G4 GOG G2 mature COPI G1 [cytoplasm] | several | - | - | -
KLMA 70367 DSB OG M1 M8 GNG G4 GOG G2 mature GLER COPI uncoating and fission Rer1p Ret2p Cop1p Sec27p Sec21p Bet1p | KLMA 70367 DSB OG M1 M8 GNG G4 GOG G2 mature COPI G1 [cytoplasm] → KLMA_70367_mature [endoplasmic reticulum] | several | - | - | -
KLMA_70367_DSB_OG_M1_M8_GNG_G4_GOG_G2_mature_GLER3_final demand | KLMA_70367_mature [endoplasmic reticulum] → KLMA_70367_folding [endoplasmic reticulum membrane] | several | - | - | -
KLMA_70378 Signal peptidase | H2O [cytoplasm] + KLMA 70378 translocate 3 [cytoplasm] → KLMA_70378 [endoplasmic reticulum] + KLMA_70378_sp [endoplasmic reticulum] | several | - | - | -
KLMA_70378_OG_EROG_Pmt2p_Pmt5p_Pmt1p_Pmt6p_Pmt4p_Pmt3p_complex ER O-glycosylation | dolichyl D-mannosyl phosphate [endoplasmic reticulum] + KLMA_70378 [endoplasmic reticulum] → dolichyl phosphate[endoplasmic reticulum] + KLMA_70378_OG_M1 [endoplasmic reticulum] | several | - | - | -
KLMA 70378 OG M1 ERAD misfold sec Kar2p complex | 10 H2O[endoplasmic reticulum] + 10 ATP [endoplasmic reticulum] + KLMA_70378_OG_M1 [endoplasmic reticulum] → 10 H+[endoplasmic reticulum] + 10 phosphate [endoplasmic reticulum] + 10 ADP [endoplasmic reticulum] + KLMA_70378_OG_M1_misf [endoplasmic reticulum] | several | - | - | -
KLMA_70378_OG_M1_s_COPII_normal_ERGL1A_sec_Sec12p_Sar1p_Sec23p_Sec24p_Erv29p_Bet1p_Bos1p_complex Pre budding complex forming for soluble proteins | H2O[endoplasmic reticulum] + GTP [endoplasmic reticulum] + KLMA_70378_OG_M1 [endoplasmic reticulum] → H+[endoplasmic reticulum] + GDP [endoplasmic reticulum] + phosphate [endoplasmic reticulum] + KLMA_70378_OG_M1_COP_coated [endoplasmic reticulum] | several | - | - | -
KLMA_70378_OG_M1_COPII_common_ERGLA_Sec12p_Sar1p_Sec23p_Sec24p_Erv29p COPII formation | KLMA_70378_OG_M1_COP_coated [endoplasmic reticulum] → KLMA 70378 OG M1 COP coated [cytoplasm] | several | - | - | -
KLMA_70378_OG_M1_COPII_common_ERGLA_Ypt1p_Uso1p_bug1p_Bet3p_Bet5p_Trs20p_Trs23p_Trs31p_Trs33p COPII fusion | H2O [cytoplasm] + GTP [cytoplasm] + KLMA 70378 OG M1 COP coated [cytoplasm] → H+ [cytoplasm] + phosphate [cytoplasm] + GDP [cytoplasm] + KLMA 70378 OG M1[Golgi] [Golgi] | several | - | - | -
KLMA_70378_export sp to cytosol | KLMA_70378_sp [endoplasmic reticulum] → KLMA 70378 sp [cytoplasm] | several | - | - | -
KLMA_70378_OG_M1_Survaliancecplx formation of misfoled protein_Yos9p_Hrd1p_Hrd3p | 8 Ubiquitin for Transfer [cytoplasm] + KLMA_70378_OG_M1_misf_G5 [endoplasmic reticulum] → 8 Ubiquitin [cytoplasm] + KLMA 70378 OG M1 misf G6 [cytoplasm] | several | - | - | -
KLMA 70378 OG M1 ERAD sec Dsk2p Rad23p Png1p Uba1p complex | KLMA 70378 OG M1 misf G6 [cytoplasm] → D-mannose [endoplasmic reticulum] + KLMA 70378 misfolding [cytoplasm] | several | - | - | -
KLMA_80067 Signal peptidase | H2O [cytoplasm] + KLMA 80067 translocate 3 [cytoplasm] → KLMA_80067 [endoplasmic reticulum] + KLMA_80067_sp [endoplasmic reticulum] | several | - | - | -
KLMA 80067 ERAD misfold sec Kar2p complex | 2 H2O[endoplasmic reticulum] + 2 ATP [endoplasmic reticulum] + KLMA_80067 [endoplasmic reticulum] → 2 H+[endoplasmic reticulum] + 2 phosphate [endoplasmic reticulum] + 2 ADP [endoplasmic reticulum] + KLMA_80067_misf [endoplasmic reticulum] | several | - | - | -
KLMA_80067_COPII_TransM_ERGL1B_sec_Sec12p_Sar1p_Sec23p_Sec24p_Bet1p_Bos1p_complex Pre budding complex forming for soluble proteins | H2O[endoplasmic reticulum] + GTP [endoplasmic reticulum] + KLMA_80067 [endoplasmic reticulum] → H+[endoplasmic reticulum] + GDP [endoplasmic reticulum] + phosphate [endoplasmic reticulum] + KLMA_80067_COP_coated [endoplasmic reticulum] | several | - | - | -
KLMA_80067_COPII_common_ERGLA_Sec12p_Sar1p_Sec23p_Sec24p_Erv29p COPII formation | KLMA_80067_COP_coated [endoplasmic reticulum] → KLMA 80067 COP coated [cytoplasm] | several | - | - | -
KLMA_80067_COPII_common_ERGLA_Ypt1p_Uso1p_bug1p_Bet3p_Bet5p_Trs20p_Trs23p_Trs31p_Trs33p COPII fusion | H2O [cytoplasm] + GTP [cytoplasm] + KLMA 80067 COP coated [cytoplasm] → H+ [cytoplasm] + phosphate [cytoplasm] + GDP [cytoplasm] + KLMA_80067[Golgi] [Golgi] | several | - | - | -
KLMA_80067_export sp to cytosol | KLMA_80067_sp [endoplasmic reticulum] → KLMA 80067 sp [cytoplasm] | several | - | - | -
KLMA_80067_ERADM_sec_Sbh1p_Sss1p_Ssh1p_Cdc48p_Ubx2p_Ufd1p_Npl4p_complex | 8 Ubiquitin for Transfer [cytoplasm] + KLMA_80067_misf_G5 [endoplasmic reticulum] → 8 Ubiquitin [cytoplasm] + KLMA 80067 misf G6 [cytoplasm] | several | - | - | -
KLMA 80067 mature GLER COPI formation Arf1p Gea1p Gea2p Rer1p Erd2p Cop1p Sec26p Sec27p Sec21p Ret2p Sec28p Ret3p | 2 H2O [cytoplasm] + 2 GTP [cytoplasm] + KLMA 80067 mature[Golgi] [Golgi] → 2 H+ [cytoplasm] + 2 phosphate [cytoplasm] + 2 GDP [cytoplasm] + KLMA 80067 mature COPI G1 [cytoplasm] | several | - | - | -
KLMA 80067 mature GLER COPI uncoating and fission Rer1p Ret2p Cop1p Sec27p Sec21p Bet1p | KLMA 80067 mature COPI G1 [cytoplasm] → KLMA_80067_mature [endoplasmic reticulum] | several | - | - | -
KLMA_80067_mature_GLER3_final demand | KLMA_80067_mature [endoplasmic reticulum] → KLMA_80067_folding [endoplasmic reticulum membrane] | several | - | - | -
KLMA_80182_Post_translation_PSTA_sec_BIP_NEFS_complex | 8 ATP [cytoplasm] + 8 H2O [cytoplasm] + KLMA 80182 translocate 3 [cytoplasm] → 8 H+ [cytoplasm] + 8 ADP [cytoplasm] + 8 phosphate [cytoplasm] + KLMA_80182 [endoplasmic reticulum] | several | - | - | -
KLMA 80182 ERAD misfold sec Kar2p complex | 8 H2O[endoplasmic reticulum] + 8 ATP [endoplasmic reticulum] + KLMA_80182 [endoplasmic reticulum] → 8 H+[endoplasmic reticulum] + 8 phosphate [endoplasmic reticulum] + 8 ADP [endoplasmic reticulum] + KLMA_80182_misf [endoplasmic reticulum] | several | - | - | -
KLMA_80182_COPII_TransM_ERGL1B_sec_Sec12p_Sar1p_Sec23p_Sec24p_Bet1p_Bos1p_complex Pre budding complex forming for soluble proteins | H2O[endoplasmic reticulum] + GTP [endoplasmic reticulum] + KLMA_80182 [endoplasmic reticulum] → H+[endoplasmic reticulum] + GDP [endoplasmic reticulum] + phosphate [endoplasmic reticulum] + KLMA_80182_COP_coated [endoplasmic reticulum] | several | - | - | -
KLMA_80182_COPII_common_ERGLA_Sec12p_Sar1p_Sec23p_Sec24p_Erv29p COPII formation | KLMA_80182_COP_coated [endoplasmic reticulum] → KLMA 80182 COP coated [cytoplasm] | several | - | - | -
KLMA_80182_COPII_common_ERGLA_Ypt1p_Uso1p_bug1p_Bet3p_Bet5p_Trs20p_Trs23p_Trs31p_Trs33p COPII fusion | H2O [cytoplasm] + GTP [cytoplasm] + KLMA 80182 COP coated [cytoplasm] → H+ [cytoplasm] + phosphate [cytoplasm] + GDP [cytoplasm] + KLMA_80182[Golgi] [Golgi] | several | - | - | -
KLMA_80182_Survaliancecplx formation of misfoled protein_Yos9p_Hrd1p_Hrd3p | 8 Ubiquitin for Transfer [cytoplasm] + KLMA_80182_misf_G5 [endoplasmic reticulum] → 8 Ubiquitin [cytoplasm] + KLMA 80182 misf G6 [cytoplasm] | several | - | - | -
KLMA 80182 mature LDSV Arf1p Sec3p Sec5p Sec6p Sec8p Sec10p Sec15p Exo70p Exo84p Sec4p Chc1p Clc1p | H2O [cytoplasm] + GTP [cytoplasm] + KLMA 80182 mature[Golgi] [Golgi] → H+ [cytoplasm] + phosphate [cytoplasm] + GDP [cytoplasm] + KLMA_80182_folding [cell envelope] | several | - | - | -
KLMA_80362 Signal peptidase | H2O [cytoplasm] + KLMA 80362 translocate 3 [cytoplasm] → KLMA_80362 [endoplasmic reticulum] + KLMA_80362_sp [endoplasmic reticulum] | several | - | - | -
KLMA_80362_export sp to cytosol | KLMA_80362_sp [endoplasmic reticulum] → KLMA 80362 sp [cytoplasm] | several | - | - | -
KLMA 80362 GPI G6 ERADM sec Sbh1p Sss1p Ssh1p Cdc48p Ubx2p Ufd1p Npl4p complex | 8 Ubiquitin for Transfer [cytoplasm] + KLMA_80362_GPI_G6_misf_G5 [endoplasmic reticulum] → 8 Ubiquitin [cytoplasm] + KLMA 80362 GPI G6 misf G6 [cytoplasm] | several | - | - | -
KLMA 80362 GPI G6 mature GLER COPI formation Arf1p Gea1p Gea2p Rer1p Erd2p Cop1p Sec26p Sec27p Sec21p Ret2p Sec28p Ret3p | 2 H2O [cytoplasm] + 2 GTP [cytoplasm] + KLMA 80362 GPI G6 mature[Golgi] [Golgi] → 2 H+ [cytoplasm] + 2 phosphate [cytoplasm] + 2 GDP [cytoplasm] + KLMA 80362 GPI G6 mature COPI G1 [cytoplasm] | several | - | - | -
KLMA 80362 GPI G6 mature GLER COPI uncoating and fission Rer1p Ret2p Cop1p Sec27p Sec21p Bet1p | KLMA 80362 GPI G6 mature COPI G1 [cytoplasm] → KLMA_80362_mature [endoplasmic reticulum] | several | - | - | -
Importing KLMA_10022 into n | KLMA 10022 peptide [cytoplasm] → KLMA 10022 peptide [nucleus] | several | - | - | -
export KLMA_10022 subunit from n | KLMA 10022 subunit [nucleus] → KLMA 10022 subunit [cytoplasm] | several | - | - | -
Importing KLMA_10031 into n | KLMA 10031 peptide [cytoplasm] → KLMA 10031 peptide [nucleus] | several | - | - | -
export KLMA_10031 subunit from n | KLMA 10031 subunit [nucleus] → KLMA 10031 subunit [cytoplasm] | several | - | - | -
KLMA_10063 Signal peptidase | H2O [cytoplasm] + KLMA 10063 translocate 3 [cytoplasm] → KLMA_10063 [endoplasmic reticulum] + KLMA_10063_sp [endoplasmic reticulum] | several | - | - | -
KLMA_10063_ERNG_NG_OSTC_complex ER N-glycosylation | 2 Glucose(3)Mannose(9)GlucoseNAc(2)-PP-dolichol [endoplasmic reticulum] + KLMA_10063 [endoplasmic reticulum] → 2 dolichyl phosphate[endoplasmic reticulum] + KLMA_10063_G3M9 [endoplasmic reticulum] | several | - | - | -
KLMA_10063_ERNG_FLI_NG_Cwh41p_complex ER Glycan trimming I | 2 H2O[endoplasmic reticulum] + KLMA_10063_G3M9 [endoplasmic reticulum] → 2 D-glucose[endoplasmic reticulum] + KLMA_10063_G2M9 [endoplasmic reticulum] | several | - | - | -
KLMA_10063_ERNG_FLII_NG_Rot2p_complex ER Glycan trimming II | 2 H2O[endoplasmic reticulum] + KLMA_10063_G2M9 [endoplasmic reticulum] → 2 D-glucose[endoplasmic reticulum] + KLMA_10063_G1M9 [endoplasmic reticulum] | several | - | - | -
KLMA_10063_ERNG_FLIII_NG_Rot2p_complex ER Glycan trimming III | 2 H2O[endoplasmic reticulum] + KLMA_10063_G1M9 [endoplasmic reticulum] → 2 D-glucose[endoplasmic reticulum] + KLMA_10063_M9 [endoplasmic reticulum] | several | - | - | -
KLMA_10063_ERNG_FLIV_NG_Mns1p_complex ER demanosylation I | 2 H2O[endoplasmic reticulum] + KLMA_10063_M9 [endoplasmic reticulum] → 2 D-mannose [endoplasmic reticulum] + KLMA_10063_M8 [endoplasmic reticulum] | several | - | - | -
KLMA_10063_M8_COPII_TransM_ERGL1B_sec_Sec12p_Sar1p_Sec23p_Sec24p_Bet1p_Bos1p_complex Pre budding complex forming for soluble proteins | H2O[endoplasmic reticulum] + GTP [endoplasmic reticulum] + KLMA_10063_M8 [endoplasmic reticulum] → H+[endoplasmic reticulum] + GDP [endoplasmic reticulum] + phosphate [endoplasmic reticulum] + KLMA_10063_M8_COP_coated [endoplasmic reticulum] | several | - | - | -
KLMA_10063_M8_COPII_common_ERGLA_Sec12p_Sar1p_Sec23p_Sec24p_Erv29p COPII formation | KLMA_10063_M8_COP_coated [endoplasmic reticulum] → KLMA 10063 M8 COP coated [cytoplasm] | several | - | - | -
KLMA_10063_M8_COPII_common_ERGLA_Ypt1p_Uso1p_bug1p_Bet3p_Bet5p_Trs20p_Trs23p_Trs31p_Trs33p COPII fusion | H2O [cytoplasm] + GTP [cytoplasm] + KLMA 10063 M8 COP coated [cytoplasm] → H+ [cytoplasm] + phosphate [cytoplasm] + GDP [cytoplasm] + KLMA 10063 M8[Golgi] [Golgi] | several | - | - | -
KLMA 10063 M9 ERAD misfold sec Kar2p complex | 8 H2O[endoplasmic reticulum] + 8 ATP [endoplasmic reticulum] + KLMA_10063_M9 [endoplasmic reticulum] → 8 H+[endoplasmic reticulum] + 8 phosphate [endoplasmic reticulum] + 8 ADP [endoplasmic reticulum] + KLMA_10063_M9_misf [endoplasmic reticulum] | several | - | - | -
KLMA_10063_export sp to cytosol | KLMA_10063_sp [endoplasmic reticulum] → KLMA 10063 sp [cytoplasm] | several | - | - | -
KLMA_10063_M9_Survaliancecplx formation of misfoled protein_Yos9p_Hrd1p_Hrd3p | 8 Ubiquitin for Transfer [cytoplasm] + KLMA_10063_M9_misf_G5 [endoplasmic reticulum] → 8 Ubiquitin [cytoplasm] + KLMA 10063 M9 misf G6 [cytoplasm] | several | - | - | -
KLMA 10063 M9 ERAD sec Dsk2p Rad23p Png1p Uba1p complex | KLMA 10063 M9 misf G6 [cytoplasm] → 4 N-acetyl-alpha-D-glucosamine 1-phosphate [cytoplasm] + 14 D-mannose [endoplasmic reticulum] + KLMA 10063 misfolding [cytoplasm] | several | - | - | -
KLMA 10063 M8 GNG G4 mature transportFromGolgiToOthercompartment | KLMA 10063 M8 GNG G4 mature[Golgi] [Golgi] → KLMA 10063 folding [nucleus] | several | - | - | -
Importing KLMA_10085 into n | KLMA 10085 peptide [cytoplasm] → KLMA 10085 peptide [nucleus] | several | - | - | -
export KLMA_10085 subunit from n | KLMA 10085 subunit [nucleus] → KLMA 10085 subunit [cytoplasm] | several | - | - | -
Importing KLMA_10209 into n | KLMA 10209 peptide [cytoplasm] → KLMA 10209 peptide [nucleus] | several | - | - | -
export KLMA_10209 subunit from n | KLMA 10209 subunit [nucleus] → KLMA 10209 subunit [cytoplasm] | several | - | - | -
Importing KLMA_10262 into n | KLMA 10262 peptide [cytoplasm] → KLMA 10262 peptide [nucleus] | several | - | - | -
export KLMA_10262 subunit from n | KLMA 10262 subunit [nucleus] → KLMA 10262 subunit [cytoplasm] | several | - | - | -
Importing KLMA_10302 into n | KLMA 10302 peptide [cytoplasm] → KLMA 10302 peptide [nucleus] | several | - | - | -
export KLMA_10302 subunit from n | KLMA 10302 subunit [nucleus] → KLMA 10302 subunit [cytoplasm] | several | - | - | -
Importing KLMA_10334 into n | KLMA 10334 peptide [cytoplasm] → KLMA 10334 peptide [nucleus] | several | - | - | -
export KLMA_10334 subunit from n | KLMA 10334 subunit [nucleus] → KLMA 10334 subunit [cytoplasm] | several | - | - | -
Importing KLMA_10349 into n | KLMA 10349 peptide [cytoplasm] → KLMA 10349 peptide [nucleus] | several | - | - | -
export KLMA_10349 subunit from n | KLMA 10349 subunit [nucleus] → KLMA 10349 subunit [cytoplasm] | several | - | - | -
Importing KLMA_10388 into n | KLMA 10388 peptide [cytoplasm] → KLMA 10388 peptide [nucleus] | several | - | - | -
export KLMA_10388 subunit from n | KLMA 10388 subunit [nucleus] → KLMA 10388 subunit [cytoplasm] | several | - | - | -
Importing KLMA_10405 into n | KLMA 10405 peptide [cytoplasm] → KLMA 10405 peptide [nucleus] | several | - | - | -
export KLMA_10405 subunit from n | KLMA 10405 subunit [nucleus] → KLMA 10405 subunit [cytoplasm] | several | - | - | -
Importing KLMA_10418 into n | KLMA 10418 peptide [cytoplasm] → KLMA 10418 peptide [nucleus] | several | - | - | -
export KLMA_10418 subunit from n | KLMA 10418 subunit [nucleus] → KLMA 10418 subunit [cytoplasm] | several | - | - | -
Importing KLMA_10484 into n | KLMA 10484 peptide [cytoplasm] → KLMA 10484 peptide [nucleus] | several | - | - | -
export KLMA_10484 subunit from n | KLMA 10484 subunit [nucleus] → KLMA 10484 subunit [cytoplasm] | several | - | - | -
KLMA_10595_Post_translation_PSTA_sec_BIP_NEFS_complex | 6 ATP [cytoplasm] + 6 H2O [cytoplasm] + KLMA 10595 translocate 3 [cytoplasm] → 6 H+ [cytoplasm] + 6 ADP [cytoplasm] + 6 phosphate [cytoplasm] + KLMA_10595 [endoplasmic reticulum] | several | - | - | -
KLMA 10595 ERAD misfold sec Kar2p complex | 6 H2O[endoplasmic reticulum] + 6 ATP [endoplasmic reticulum] + KLMA_10595 [endoplasmic reticulum] → 6 H+[endoplasmic reticulum] + 6 phosphate [endoplasmic reticulum] + 6 ADP [endoplasmic reticulum] + KLMA_10595_misf [endoplasmic reticulum] | several | - | - | -
KLMA_10595_s_COPII_normal_ERGL1A_sec_Sec12p_Sar1p_Sec23p_Sec24p_Erv29p_Bet1p_Bos1p_complex Pre budding complex forming for soluble proteins | H2O[endoplasmic reticulum] + GTP [endoplasmic reticulum] + KLMA_10595 [endoplasmic reticulum] → H+[endoplasmic reticulum] + GDP [endoplasmic reticulum] + phosphate [endoplasmic reticulum] + KLMA_10595_COP_coated [endoplasmic reticulum] | several | - | - | -
KLMA_10595_COPII_common_ERGLA_Sec12p_Sar1p_Sec23p_Sec24p_Erv29p COPII formation | KLMA_10595_COP_coated [endoplasmic reticulum] → KLMA 10595 COP coated [cytoplasm] | several | - | - | -
KLMA_10595_COPII_common_ERGLA_Ypt1p_Uso1p_bug1p_Bet3p_Bet5p_Trs20p_Trs23p_Trs31p_Trs33p COPII fusion | H2O [cytoplasm] + GTP [cytoplasm] + KLMA 10595 COP coated [cytoplasm] → H+ [cytoplasm] + phosphate [cytoplasm] + GDP [cytoplasm] + KLMA_10595[Golgi] [Golgi] | several | - | - | -
KLMA_10595_Survaliancecplx formation of misfoled protein_Yos9p_Hrd1p_Hrd3p | 8 Ubiquitin for Transfer [cytoplasm] + KLMA_10595_misf_G5 [endoplasmic reticulum] → 8 Ubiquitin [cytoplasm] + KLMA 10595 misf G6 [cytoplasm] | several | - | - | -
KLMA 10595 mature transportFromGolgiToOthercompartment | KLMA 10595 mature[Golgi] [Golgi] → KLMA 10595 folding [cytoplasm] | several | - | - | -
Importing KLMA_10721 into n | KLMA 10721 peptide [cytoplasm] → KLMA 10721 peptide [nucleus] | several | - | - | -
export KLMA_10721 subunit from n | KLMA 10721 subunit [nucleus] → KLMA 10721 subunit [cytoplasm] | several | - | - | -
Importing KLMA_10791 into n | KLMA 10791 peptide [cytoplasm] → KLMA 10791 peptide [nucleus] | several | - | - | -
export KLMA_10791 subunit from n | KLMA 10791 subunit [nucleus] → KLMA 10791 subunit [cytoplasm] | several | - | - | -
Importing KLMA_20051 into n | KLMA 20051 peptide [cytoplasm] → KLMA 20051 peptide [nucleus] | several | - | - | -
export KLMA_20051 subunit from n | KLMA 20051 subunit [nucleus] → KLMA 20051 subunit [cytoplasm] | several | - | - | -
Importing KLMA_20126 into n | KLMA 20126 peptide [cytoplasm] → KLMA 20126 peptide [nucleus] | several | - | - | -
export KLMA_20126 subunit from n | KLMA 20126 subunit [nucleus] → KLMA 20126 subunit [cytoplasm] | several | - | - | -
Importing KLMA_20128 into n | KLMA 20128 peptide [cytoplasm] → KLMA 20128 peptide [nucleus] | several | - | - | -
export KLMA_20128 subunit from n | KLMA 20128 subunit [nucleus] → KLMA 20128 subunit [cytoplasm] | several | - | - | -
Importing KLMA_20139 into n | KLMA 20139 peptide [cytoplasm] → KLMA 20139 peptide [nucleus] | several | - | - | -
export KLMA_20139 subunit from n | KLMA 20139 subunit [nucleus] → KLMA 20139 subunit [cytoplasm] | several | - | - | -
Importing KLMA_20147 into n | KLMA 20147 peptide [cytoplasm] → KLMA 20147 peptide [nucleus] | several | - | - | -
export KLMA_20147 subunit from n | KLMA 20147 subunit [nucleus] → KLMA 20147 subunit [cytoplasm] | several | - | - | -
Importing KLMA_20159 into n | KLMA 20159 peptide [cytoplasm] → KLMA 20159 peptide [nucleus] | several | - | - | -
export KLMA_20159 subunit from n | KLMA 20159 subunit [nucleus] → KLMA 20159 subunit [cytoplasm] | several | - | - | -
Importing KLMA_20173 into n | KLMA 20173 peptide [cytoplasm] → KLMA 20173 peptide [nucleus] | several | - | - | -
export KLMA_20173 subunit from n | KLMA 20173 subunit [nucleus] → KLMA 20173 subunit [cytoplasm] | several | - | - | -
Importing KLMA_20192 into n | KLMA 20192 peptide [cytoplasm] → KLMA 20192 peptide [nucleus] | several | - | - | -
export KLMA_20192 subunit from n | KLMA 20192 subunit [nucleus] → KLMA 20192 subunit [cytoplasm] | several | - | - | -
Importing KLMA_20233 into n | KLMA 20233 peptide [cytoplasm] → KLMA 20233 peptide [nucleus] | several | - | - | -
export KLMA_20233 subunit from n | KLMA 20233 subunit [nucleus] → KLMA 20233 subunit [cytoplasm] | several | - | - | -
Importing KLMA_20302 into n | KLMA 20302 peptide [cytoplasm] → KLMA 20302 peptide [nucleus] | several | - | - | -
export KLMA_20302 subunit from n | KLMA 20302 subunit [nucleus] → KLMA 20302 subunit [cytoplasm] | several | - | - | -
Importing KLMA_20320 into n | KLMA 20320 peptide [cytoplasm] → KLMA 20320 peptide [nucleus] | several | - | - | -
export KLMA_20320 subunit from n | KLMA 20320 subunit [nucleus] → KLMA 20320 subunit [cytoplasm] | several | - | - | -
Importing KLMA_20359 into n | KLMA 20359 peptide [cytoplasm] → KLMA 20359 peptide [nucleus] | several | - | - | -
export KLMA_20359 subunit from n | KLMA 20359 subunit [nucleus] → KLMA 20359 subunit [cytoplasm] | several | - | - | -
Importing KLMA_20373 into n | KLMA 20373 peptide [cytoplasm] → KLMA 20373 peptide [nucleus] | several | - | - | -
export KLMA_20373 subunit from n | KLMA 20373 subunit [nucleus] → KLMA 20373 subunit [cytoplasm] | several | - | - | -
Importing KLMA_20398 into n | KLMA 20398 peptide [cytoplasm] → KLMA 20398 peptide [nucleus] | several | - | - | -
export KLMA_20398 subunit from n | KLMA 20398 subunit [nucleus] → KLMA 20398 subunit [cytoplasm] | several | - | - | -
Importing KLMA_20411 into n | KLMA 20411 peptide [cytoplasm] → KLMA 20411 peptide [nucleus] | several | - | - | -
export KLMA_20411 subunit from n | KLMA 20411 subunit [nucleus] → KLMA 20411 subunit [cytoplasm] | several | - | - | -
Importing KLMA_20437 into n | KLMA 20437 peptide [cytoplasm] → KLMA 20437 peptide [nucleus] | several | - | - | -
export KLMA_20437 subunit from n | KLMA 20437 subunit [nucleus] → KLMA 20437 subunit [cytoplasm] | several | - | - | -
Importing KLMA_20443 into n | KLMA 20443 peptide [cytoplasm] → KLMA 20443 peptide [nucleus] | several | - | - | -
export KLMA_20443 subunit from n | KLMA 20443 subunit [nucleus] → KLMA 20443 subunit [cytoplasm] | several | - | - | -
Importing KLMA_20478 into n | KLMA 20478 peptide [cytoplasm] → KLMA 20478 peptide [nucleus] | several | - | - | -
export KLMA_20478 subunit from n | KLMA 20478 subunit [nucleus] → KLMA 20478 subunit [cytoplasm] | several | - | - | -
Importing KLMA_20508 into n | KLMA 20508 peptide [cytoplasm] → KLMA 20508 peptide [nucleus] | several | - | - | -
export KLMA_20508 subunit from n | KLMA 20508 subunit [nucleus] → KLMA 20508 subunit [cytoplasm] | several | - | - | -
Importing KLMA_20630 into n | KLMA 20630 peptide [cytoplasm] → KLMA 20630 peptide [nucleus] | several | - | - | -
export KLMA_20630 subunit from n | KLMA 20630 subunit [nucleus] → KLMA 20630 subunit [cytoplasm] | several | - | - | -
Importing KLMA_20662 into n | KLMA 20662 peptide [cytoplasm] → KLMA 20662 peptide [nucleus] | several | - | - | -
export KLMA_20662 subunit from n | KLMA 20662 subunit [nucleus] → KLMA 20662 subunit [cytoplasm] | several | - | - | -
Importing KLMA_20682 into n | KLMA 20682 peptide [cytoplasm] → KLMA 20682 peptide [nucleus] | several | - | - | -
export KLMA_20682 subunit from n | KLMA 20682 subunit [nucleus] → KLMA 20682 subunit [cytoplasm] | several | - | - | -
Importing KLMA_20683 into n | KLMA 20683 peptide [cytoplasm] → KLMA 20683 peptide [nucleus] | several | - | - | -
export KLMA_20683 subunit from n | KLMA 20683 subunit [nucleus] → KLMA 20683 subunit [cytoplasm] | several | - | - | -
Importing KLMA_20693 into n | KLMA 20693 peptide [cytoplasm] → KLMA 20693 peptide [nucleus] | several | - | - | -
export KLMA_20693 subunit from n | KLMA 20693 subunit [nucleus] → KLMA 20693 subunit [cytoplasm] | several | - | - | -
Importing KLMA_20738 into n | KLMA 20738 peptide [cytoplasm] → KLMA 20738 peptide [nucleus] | several | - | - | -
export KLMA_20738 subunit from n | KLMA 20738 subunit [nucleus] → KLMA 20738 subunit [cytoplasm] | several | - | - | -
Importing KLMA_20739 into n | KLMA 20739 peptide [cytoplasm] → KLMA 20739 peptide [nucleus] | several | - | - | -
export KLMA_20739 subunit from n | KLMA 20739 subunit [nucleus] → KLMA 20739 subunit [cytoplasm] | several | - | - | -
Importing KLMA_30083 into n | KLMA 30083 peptide [cytoplasm] → KLMA 30083 peptide [nucleus] | several | - | - | -
export KLMA_30083 subunit from n | KLMA 30083 subunit [nucleus] → KLMA 30083 subunit [cytoplasm] | several | - | - | -
KLMA_30116_Post_translation_PSTB_sec_Get1_Get2_complex | KLMA 30116 translocate 2 [cytoplasm] → KLMA_30116 [endoplasmic reticulum] | several | - | - | -
KLMA_30116_GPI_G6_M9_Survaliancecplx formation of misfoled protein_Yos9p_Hrd1p_Hrd3p | 8 Ubiquitin for Transfer [cytoplasm] + KLMA_30116_GPI_G6_M9_misf_G5 [endoplasmic reticulum] → 8 Ubiquitin [cytoplasm] + KLMA 30116 GPI G6 M9 misf G6 [cytoplasm] | several | - | - | -
KLMA 30116 GPI G6 M9 ERAD sec Dsk2p Rad23p Png1p Uba1p complex | KLMA 30116 GPI G6 M9 misf G6 [cytoplasm] → 2 N-acetyl-alpha-D-glucosamine 1-phosphate [cytoplasm] + 7 D-mannose [endoplasmic reticulum] + KLMA 30116 misfolding [cytoplasm] | several | - | - | -
KLMA 30116 GPI G6 M8 GNG G4 mature transportFromGolgiToOthercompartment | KLMA 30116 GPI G6 M8 GNG G4 mature[Golgi] [Golgi] → KLMA 30116 folding [cytoplasm] | several | - | - | -
Importing KLMA_30128 into n | KLMA 30128 peptide [cytoplasm] → KLMA 30128 peptide [nucleus] | several | - | - | -
export KLMA_30128 subunit from n | KLMA 30128 subunit [nucleus] → KLMA 30128 subunit [cytoplasm] | several | - | - | -
Importing KLMA_30190 into n | KLMA 30190 peptide [cytoplasm] → KLMA 30190 peptide [nucleus] | several | - | - | -
export KLMA_30190 subunit from n | KLMA 30190 subunit [nucleus] → KLMA 30190 subunit [cytoplasm] | several | - | - | -
Importing KLMA_30222 into n | KLMA 30222 peptide [cytoplasm] → KLMA 30222 peptide [nucleus] | several | - | - | -
export KLMA_30222 subunit from n | KLMA 30222 subunit [nucleus] → KLMA 30222 subunit [cytoplasm] | several | - | - | -
Importing KLMA_30229 into n | KLMA 30229 peptide [cytoplasm] → KLMA 30229 peptide [nucleus] | several | - | - | -
export KLMA_30229 subunit from n | KLMA 30229 subunit [nucleus] → KLMA 30229 subunit [cytoplasm] | several | - | - | -
Importing KLMA_30307 into n | KLMA 30307 peptide [cytoplasm] → KLMA 30307 peptide [nucleus] | several | - | - | -
export KLMA_30307 subunit from n | KLMA 30307 subunit [nucleus] → KLMA 30307 subunit [cytoplasm] | several | - | - | -
Importing KLMA_30382 into n | KLMA 30382 peptide [cytoplasm] → KLMA 30382 peptide [nucleus] | several | - | - | -
export KLMA_30382 subunit from n | KLMA 30382 subunit [nucleus] → KLMA 30382 subunit [cytoplasm] | several | - | - | -
Importing KLMA_30393 into n | KLMA 30393 peptide [cytoplasm] → KLMA 30393 peptide [nucleus] | several | - | - | -
export KLMA_30393 subunit from n | KLMA 30393 subunit [nucleus] → KLMA 30393 subunit [cytoplasm] | several | - | - | -
Importing KLMA_30479 into n | KLMA 30479 peptide [cytoplasm] → KLMA 30479 peptide [nucleus] | several | - | - | -
export KLMA_30479 subunit from n | KLMA 30479 subunit [nucleus] → KLMA 30479 subunit [cytoplasm] | several | - | - | -
Importing KLMA_30507 into n | KLMA 30507 peptide [cytoplasm] → KLMA 30507 peptide [nucleus] | several | - | - | -
export KLMA_30507 subunit from n | KLMA 30507 subunit [nucleus] → KLMA 30507 subunit [cytoplasm] | several | - | - | -
Importing KLMA_30511 into n | KLMA 30511 peptide [cytoplasm] → KLMA 30511 peptide [nucleus] | several | - | - | -
export KLMA_30511 subunit from n | KLMA 30511 subunit [nucleus] → KLMA 30511 subunit [cytoplasm] | several | - | - | -
Importing KLMA_30548 into n | KLMA 30548 peptide [cytoplasm] → KLMA 30548 peptide [nucleus] | several | - | - | -
export KLMA_30548 subunit from n | KLMA 30548 subunit [nucleus] → KLMA 30548 subunit [cytoplasm] | several | - | - | -
Importing KLMA_30549 into n | KLMA 30549 peptide [cytoplasm] → KLMA 30549 peptide [nucleus] | several | - | - | -
export KLMA_30549 subunit from n | KLMA 30549 subunit [nucleus] → KLMA 30549 subunit [cytoplasm] | several | - | - | -
Importing KLMA_30656 into n | KLMA 30656 peptide [cytoplasm] → KLMA 30656 peptide [nucleus] | several | - | - | -
export KLMA_30656 subunit from n | KLMA 30656 subunit [nucleus] → KLMA 30656 subunit [cytoplasm] | several | - | - | -
Importing KLMA_40011 into n | KLMA 40011 peptide [cytoplasm] → KLMA 40011 peptide [nucleus] | several | - | - | -
export KLMA_40011 subunit from n | KLMA 40011 subunit [nucleus] → KLMA 40011 subunit [cytoplasm] | several | - | - | -
Importing KLMA_40012 into n | KLMA 40012 peptide [cytoplasm] → KLMA 40012 peptide [nucleus] | several | - | - | -
export KLMA_40012 subunit from n | KLMA 40012 subunit [nucleus] → KLMA 40012 subunit [cytoplasm] | several | - | - | -
Importing KLMA_40072 into n | KLMA 40072 peptide [cytoplasm] → KLMA 40072 peptide [nucleus] | several | - | - | -
export KLMA_40072 subunit from n | KLMA 40072 subunit [nucleus] → KLMA 40072 subunit [cytoplasm] | several | - | - | -
Importing KLMA_40168 into n | KLMA 40168 peptide [cytoplasm] → KLMA 40168 peptide [nucleus] | several | - | - | -
export KLMA_40168 subunit from n | KLMA 40168 subunit [nucleus] → KLMA 40168 subunit [cytoplasm] | several | - | - | -
Importing KLMA_40228 into n | KLMA 40228 peptide [cytoplasm] → KLMA 40228 peptide [nucleus] | several | - | - | -
export KLMA_40228 subunit from n | KLMA 40228 subunit [nucleus] → KLMA 40228 subunit [cytoplasm] | several | - | - | -
Importing KLMA_40243 into n | KLMA 40243 peptide [cytoplasm] → KLMA 40243 peptide [nucleus] | several | - | - | -
export KLMA_40243 subunit from n | KLMA 40243 subunit [nucleus] → KLMA 40243 subunit [cytoplasm] | several | - | - | -
Importing KLMA_40251 into n | KLMA 40251 peptide [cytoplasm] → KLMA 40251 peptide [nucleus] | several | - | - | -
export KLMA_40251 subunit from n | KLMA 40251 subunit [nucleus] → KLMA 40251 subunit [cytoplasm] | several | - | - | -
Importing KLMA_40302 into n | KLMA 40302 peptide [cytoplasm] → KLMA 40302 peptide [nucleus] | several | - | - | -
export KLMA_40302 subunit from n | KLMA 40302 subunit [nucleus] → KLMA 40302 subunit [cytoplasm] | several | - | - | -
Importing KLMA_40328 into n | KLMA 40328 peptide [cytoplasm] → KLMA 40328 peptide [nucleus] | several | - | - | -
export KLMA_40328 subunit from n | KLMA 40328 subunit [nucleus] → KLMA 40328 subunit [cytoplasm] | several | - | - | -
Importing KLMA_40369 into n | KLMA 40369 peptide [cytoplasm] → KLMA 40369 peptide [nucleus] | several | - | - | -
export KLMA_40369 subunit from n | KLMA 40369 subunit [nucleus] → KLMA 40369 subunit [cytoplasm] | several | - | - | -
Importing KLMA_40375 into n | KLMA 40375 peptide [cytoplasm] → KLMA 40375 peptide [nucleus] | several | - | - | -
export KLMA_40375 subunit from n | KLMA 40375 subunit [nucleus] → KLMA 40375 subunit [cytoplasm] | several | - | - | -
Importing KLMA_40422 into n | KLMA 40422 peptide [cytoplasm] → KLMA 40422 peptide [nucleus] | several | - | - | -
export KLMA_40422 subunit from n | KLMA 40422 subunit [nucleus] → KLMA 40422 subunit [cytoplasm] | several | - | - | -